One subsystem of BiGGr 562_28203, a genome-scale metabolic model of Escherichia coli (genome 562.28203): 4 reactions and 1 gene.
The model file names no subsystems; reactions are grouped by the subsystem or pathway that their identifiers have in BiGG, VMH, KEGG or MetaCyc, so a group may be only a fragment of its pathway.

1. ATP maintenance requirement, EC 3.6.1.15, 3.6.1.3, 3.6.1.5
   ATP(4-) + H2O => ADP(3-) + hydron + phosphate  (cytosol)

2. ATP maintenance requirement
   ATP(4-) + H2O => ADP(3-) + hydron + phosphate  (cytosol)
   Genes: KMDMHLFH_04477

3. Biomass reaction
   0.000223 (6R)-10-formyltetrahydrofolate(2-) [cytosol] + 2.6e-05 di-mu-sulfido-diiron(2+) [cytosol] + 0.000223 3-(all-trans-octaprenyl)benzene-1,2-diol [cytosol] + 0.00026 tetra-mu3-sulfido-tetrairon(2+) [cytosol] + 0.000223 FAD [cytosol] + 0.013894 Two disacharide linked murein units, pentapeptide crosslinked tetrapeptide (A2pm->D-ala) (middle of chain) [periplasm] + 0.075214 Phosphatidylethanolamine (dihexadec-9enoyl, n-C16:1) [periplasm] + 0.513689 L-alanine [cytosol] + 0.000223 (S)-S-adenosyl-L-methionine [cytosol] + 0.295792 L-argininium(1+) [cytosol] + 0.241055 L-asparagine [cytosol] + 0.241055 L-aspartate(1-) [cytosol] + 75.5522 ATP(4-) [cytosol] + 2e-06 biotinate [cytosol] + 0.005205 calcium(2+) [cytosol] + 0.005205 chloride [cytosol] + 0.000576 coenzyme A(4-) [cytosol] + 2.5e-05 cobalt(2+) [cytosol] + 0.133508 CTP(4-) [cytosol] + 0.000709 copper(2+) [cytosol] + 0.09158 L-cysteine zwitterion [cytosol] + 0.026166 dATP(4-) [cytosol] + 0.027017 dCTP(4-) [cytosol] + 0.027017 dGTP(4-) [cytosol] + 0.026166 dTTP(4-) [cytosol] + 0.006715 iron(2+) [cytosol] + 0.007808 iron(3+) [cytosol] + 0.26316 L-glutamine [cytosol] + 0.26316 L-glutamate(1-) [cytosol] + 0.612638 glycine [cytosol] + 0.215096 GTP(4-) [cytosol] + 70.0288 H2O [cytosol] + 0.094738 L-histidine zwitterion [cytosol] + 0.290529 L-isoleucine zwitterion [cytosol] + 0.195193 potassium(1+) [cytosol] + 0.019456 (KDO)2-lipid IVA(6-) [extracellular space] + 0.450531 L-leucine zwitterion [cytosol] + 0.343161 L-lysinium(1+) [cytosol] + 0.153686 L-methionine [cytosol] + 0.008675 magnesium(2+) [cytosol] + 0.000223 (6R)-5,10-methylenetetrahydrofolate(2-) [cytosol] + 0.000691 manganese(2+) [cytosol] + 7e-06 molybdate [cytosol] + 0.001831 NAD(1-) [cytosol] + 0.000447 NADP(3-) [cytosol] + 0.013013 ammonium [cytosol] + 0.000323 nickel(2+) [cytosol] + 0.063814 1,2-dihexadecanoyl-sn-glycero-3-phosphoethanolamine zwitterion [periplasm] + 0.185265 L-phenylalanine zwitterion [cytosol] + 0.000223 ferroheme b(2-) [cytosol] + 0.221055 L-proline [cytosol] + 0.000223 pyridoxal 5'-phosphate(2-) [cytosol] + 0.000223 riboflavin [cytosol] + 0.215792 L-serine [cytosol] + 0.000223 siroheme(8-) [cytosol] + 0.004338 sulfate [cytosol] + 9.8e-05 succinyl-CoA(5-) [cytosol] + 0.000223 (6S)-5,6,7,8-tetrahydrofolate(2-) [cytosol] + 0.000223 thiamine(1+) diphosphate(3-) [cytosol] + 0.253687 L-threonine zwitterion [cytosol] + 0.056843 L-tryptophan zwitterion [cytosol] + 0.137896 L-tyrosine [cytosol] + 5.5e-05 ditrans,polycis-undecaprenyl diphosphate(3-) [cytosol] + 0.144104 UTP(4-) [cytosol] + 0.423162 L-valine zwitterion [cytosol] + 0.000341 zinc(2+) [cytosol] => 75.3772 ADP(3-) [cytosol] + 75.3772 hydron [cytosol] + 75.3732 phosphate [cytosol] + 0.773903 diphosphate(3-) [cytosol]

4. Biomass reaction
   0.000223 (6R)-10-formyltetrahydrofolate(2-) [cytosol] + 0.000223 2-demethylmenaquinol-8 [cytosol] + 2.5e-05 di-mu-sulfido-diiron(2+) [cytosol] + 0.000248 tetra-mu3-sulfido-tetrairon(2+) [cytosol] + 0.000223 5-Methyltetrahydrofolate [cytosol] + 0.002944 Cardiolipin (tetrahexadecanoyl, n-C16:0) [periplasm] + 0.00229 Cardiolipin (tetrahexadec-9-enoyl, n-C16:1) [periplasm] + 0.00118 Cardiolipin (tetraoctadec-11-enoyl, n-C18:1) [periplasm] + 0.008151 Core oligosaccharide lipid A [extracellular space] + 0.000223 FAD [cytosol] + 0.154187 Glycogen [cytosol] + 3e-06 Lipoate (protein bound) [cytosol] + 7e-06 Molybdopterin cytosine dinucleotide [cytosol] + 7e-06 Molybdopterin guanine dinucleotide [cytosol] + 0.001345 Two linked disacharide tripeptide murein units (uncrosslinked, middle of chain) [periplasm] + 0.000605 Two disacharide linked murein units, tripeptide crosslinked tetrapeptide (A2pm->D-ala) (middle of chain) [periplasm] + 0.005381 Two linked disacharide tetrapeptide murein units (uncrosslinked, middle of chain) [periplasm] + 0.005448 Two disacharide linked murein units, tetrapeptide corsslinked tetrapeptide (A2pm->D-ala) (middle of chain) [periplasm] + 0.000673 Three disacharide linked murein units (tetrapeptide crosslinked tetrapeptide (A2pm->D-ala) & tetrapeptide corsslinked tetrapeptide (A2pm->D-ala)) (middle of chain) [periplasm] + 0.03435 Phosphatidylethanolamine (dihexadec-9enoyl, n-C16:1) [periplasm] + 0.017704 Phosphatidylethanolamine (dioctadec-11-enoyl, n-C18:1) [periplasm] + 0.010599 Phosphatidylglycerol (dihexadecanoyl, n-C16:0) [periplasm] + 0.008244 Phosphatidylglycerol (dihexadec-9-enoyl, n-C16:1) [periplasm] + 0.004249 Phosphatidylglycerol (dioctadec-11-enoyl, n-C18:1) [periplasm] + 0.000279 acetyl-CoA(4-) [cytosol] + 0.000223 cobamamide [cytosol] + 0.499149 L-alanine [cytosol] + 0.000223 (S)-S-adenosyl-L-methionine [cytosol] + 0.28742 L-argininium(1+) [cytosol] + 0.234232 L-asparagine [cytosol] + 0.234232 L-aspartate(1-) [cytosol] + 75.5522 ATP(4-) [cytosol] + 2e-06 biotinate [cytosol] + 0.004952 calcium(2+) [cytosol] + 0.000223 chorismate(2-) [cytosol] + 0.004952 chloride [cytosol] + 0.000168 coenzyme A(4-) [cytosol] + 2.4e-05 cobalt(2+) [cytosol] + 0.129799 CTP(4-) [cytosol] + 0.000674 copper(2+) [cytosol] + 0.088988 L-cysteine zwitterion [cytosol] + 0.024805 dATP(4-) [cytosol] + 0.025612 dCTP(4-) [cytosol] + 0.025612 dGTP(4-) [cytosol] + 0.024805 dTTP(4-) [cytosol] + 0.000223 enterobactin [cytosol] + 0.006388 iron(2+) [cytosol] + 0.007428 iron(3+) [cytosol] + 0.255712 L-glutamine [cytosol] + 0.255712 L-glutamate(1-) [cytosol] + 0.595297 glycine [cytosol] + 0.000223 glutathionate(1-) [cytosol] + 0.209121 GTP(4-) [cytosol] + 70.0288 H2O [cytosol] + 0.000223 ferroheme o(2-) [cytosol] + 0.092056 L-histidine zwitterion [cytosol] + 0.282306 L-isoleucine zwitterion [cytosol] + 0.18569 potassium(1+) [cytosol] + 0.437778 L-leucine zwitterion [cytosol] + 0.333448 L-lysinium(1+) [cytosol] + 3.1e-05 malonyl-CoA(5-) [cytosol] + 0.149336 L-methionine [cytosol] + 0.008253 magnesium(2+) [cytosol] + 0.000223 (6R)-5,10-methylenetetrahydrofolate(2-) [cytosol] + 0.000658 manganese(2+) [cytosol] + 7e-06 molybdate [cytosol] + 0.000223 menaquinol-8 [cytosol] + 0.001787 NAD(1-) [cytosol] + 4.5e-05 NADH(2-) [cytosol] + 0.000112 NADP(3-) [cytosol] + 0.000335 NADPH(4-) [cytosol] + 0.012379 ammonium [cytosol] + 0.000307 nickel(2+) [cytosol] + 0.044164 1,2-dihexadecanoyl-sn-glycero-3-phosphoethanolamine zwitterion [periplasm] + 0.180021 L-phenylalanine zwitterion [cytosol] + 0.000223 ferroheme b(2-) [cytosol] + 0.214798 L-proline [cytosol] + 0.03327 1,4-butanediammonium [cytosol] + 0.000223 pyridoxal 5'-phosphate(2-) [cytosol] + 0.000223 ubiquinol-8 [cytosol] + 0.000223 riboflavin [cytosol] + 0.209684 L-serine [cytosol] + 0.000223 siroheme(8-) [cytosol] + 0.004126 sulfate [cytosol] + 0.006744 spermidine(3+) [cytosol] + 9.8e-05 succinyl-CoA(5-) [cytosol] + 0.000223 (6S)-5,6,7,8-tetrahydrofolate(2-) [cytosol] + 0.000223 thiamine(1+) diphosphate(3-) [cytosol] + 0.246506 L-threonine zwitterion [cytosol] + 0.055234 L-tryptophan zwitterion [cytosol] + 0.133993 L-tyrosine [cytosol] + 5.5e-05 ditrans,polycis-undecaprenyl diphosphate(3-) [cytosol] + 0.140101 UTP(4-) [cytosol] + 0.411184 L-valine zwitterion [cytosol] + 0.000324 zinc(2+) [cytosol] => 75.3772 ADP(3-) [cytosol] + 75.3772 hydron [cytosol] + 75.3732 phosphate [cytosol] + 0.749831 diphosphate(3-) [cytosol]

Subsystem: Biomass and maintenance functions